(S)-propane-1,2-diol degradation in [Clostridium] innocuum
Subsystem of I46 (AGStecher/OMM12-Resource), a genome-scale metabolic model of [Clostridium] innocuum. It holds 19 reactions and 10 genes.

- NAD + Ethanol <=> H+ + NADH + Acetaldehyde in the cytosol. Ethanol:NAD+ oxidoreductase (EC 1.1.1.1), encoded by QQR24470_1.
- Phosphate + Propionyl-CoA <=> CoA + Propionyl phosphate in the cytosol. propanoyl-CoA:phosphate propanoyltransferase (EC 2.3.1.222), encoded by QQR25015_1 or QQR26003_1 or QQR27922_1.
- NAD + Glycerol <=> H+ + NADH + D-Glyceraldehyde in the cytosol. Glycerol:NAD+ oxidoreductase (EC 1.1.1.1), encoded by QQR24470_1 or QQR25932_1 or QQR27501_1 or QQR27619_1 or QQR27739_1 or QQR27803_1.
- NAD + Retinol <=> H+ + NADH + Retinal in the cytosol. Retinol:NAD+ oxidoreductase (EC 1.1.1.1), encoded by QQR24470_1.
- H+ + NADH + Propanal <=> NAD + Optal in the cytosol. Propane-1,3-diol:NAD+ 1-oxidoreductase (EC 1.1.1.1), encoded by QQR24470_1.
- NAD + 2-phenylethanol <=> H+ + NADH + alpha-Tolualdehyde in the cytosol. Phenylethylalcohol:NAD+ oxidoreductase (EC 1.1.1.1), encoded by QQR24470_1.
- H+ + ATP + Isobutyrate <=> ADP + 2-Methylpropionyl phosphate in the cytosol. ATP:branched-chain-fatty-acid 1-phosphotransferase (EC 2.7.2.7, 2.7.2.1, 2.7.2.15, 2.7.2.14), encoded by QQR26084_1.
- NAD + Tyrosol <=> H+ + NADH + 4-Hydroxyphenylacetaldehyde in the cytosol. 4-Hydroxyphenylethanol:NAD+ oxidoreductase (EC 1.1.1.1), encoded by QQR24470_1.
- NAD + 5beta-Cholestane-3alpha,7alpha,26-triol <=> H+ + NADH + 3alpha,7alpha-Dihydroxy-5beta-cholestan-26-al in the cytosol. rxn03282 (EC 1.1.1.1), encoded by QQR24470_1.
- NAD + 3,4-Dihydroxyphenylethyleneglycol <=> H+ + NADH + 3,4-Dihydroxymandelaldehyde in the cytosol. 3,4-Dihydroxyphenylethyleneglycol:NAD+ oxidoreductase (EC 1.1.1.1), encoded by QQR24470_1.
- NAD + Isoamyl alcohol <=> H+ + NADH + 3-Methylbutanal in the cytosol. 3-Methylbutanol:NAD(P) oxidoreductase (EC 1.1.1.1), encoded by QQR24470_1.
- NAD + 1-Naphthalenemethanol <=> H+ + NADH + 1-Naphthaldehyde in the cytosol. 1-hydroxymethylnaphthalene:NAD+ oxidoreductase (EC 1.1.1.1), encoded by QQR24470_1.
- NAD + (2-Naphthyl)methanol <=> H+ + NADH + 2-Naphthaldehyde in the cytosol. (2-naphthyl)methanol:NAD+ oxidoreductase (EC 1.1.1.1), encoded by QQR24470_1.
- H+ + NADH + Chloral hydrate => H2O + NAD + Trichloroethanol in the cytosol. Trichloroethanol:NAD+ oxidoreductase (EC 1.1.1.1), encoded by QQR24470_1.
- H+ + NADH + Aldophosphamide <=> NAD + Alcophosphamide in the cytosol. alcophosphamide:NAD+ oxidoreductase (EC 1.1.1.1), encoded by QQR24470_1.
- NAD + 2-Phenyl-1,3-propanediol monocarbamate <=> H+ + NADH + 3-Carbamoyl-2-phenylpropionaldehyde in the cytosol. 2-phenyl-1,3-propanediol monocarbamate:NAD+ oxidoreductase (EC 1.1.1.1), encoded by QQR24470_1.
- NAD + 4-Hydroxy-5-phenyltetrahydro-1,3-oxazin-2-one <=> H+ + NADH + 5-Phenyl-1,3-oxazinane-2,4-dione in the cytosol. 4-hydroxy-5-phenyltetrahydro-1,3-oxazin-2-one:NAD+ oxidoreductase (EC 1.1.1.1), encoded by QQR24470_1.
- NAD + trans-3-Chloro-2-propene-1-ol <=> H+ + NADH + 3-Chloroallyl aldehyde in the cytosol. trans-3-Chloro-2-propene-1-ol:NAD+ oxidoreductase (EC 1.1.1.1), encoded by QQR24470_1.
- NAD + cis-3-Chloro-2-propene-1-ol <=> H+ + NADH + cis-3-Chloroallyl aldehyde in the cytosol. cis-3-Chloro-2-propene-1-ol:NAD+ oxidoreductase (EC 1.1.1.1), encoded by QQR24470_1.